salmonella (danielhyduke/cobrapy): Murein Biosynthesis
Organism: Salmonella enterica subsp. enterica serovar Typhimurium str. LT2
15 reactions and 9 genes.

1. murein polymerizing transglycosylase
   2 Undecaprenyl-diphospho-N-acetylmuramoyl-N-acetylglucosamine-L-ala-D-glu-meso-2-6-diaminopimeloyl-D-ala-D-ala [cytoplasm] => 2 Undecaprenyl-diphosphate [cytoplasm] + two-linked-disacharide-pentapeptide-murein-units-uncrosslinked-middle-of-chain [periplasm] + 2 H [cytoplasm]
   Genes: pbpC or mrcB or mrcA

2. murein crosslinking transpeptidase 1A A2pm D ala  periplasm
   two-linked-disacharide-pentapeptide-murein-units-uncrosslinked-middle-of-chain => D-Alanine + two-disacharide-linked-murein-units-pentapeptide-crosslinked-tetrapeptide-A2pm-D-ala--middle-of-chain  (periplasm)
   Genes: ftsI or mrdA or mrcB or mrcA

3. murein D D carboxypeptidase murein5px4p  periplasm, EC 3.4.16.4
   two-disacharide-linked-murein-units-pentapeptide-crosslinked-tetrapeptide-A2pm-D-ala--middle-of-chain + H2O => two-disacharide-linked-murein-units-tetrapeptide-corsslinked-tetrapeptide-A2pm-D-ala--middle-of-chain + D-Alanine  (periplasm)
   Genes: dacA or dacB or dacC or dacD

4. murein L D carboxypeptidase murein5px4p  periplasm, EC 3.4.17.13
   two-disacharide-linked-murein-units-pentapeptide-crosslinked-tetrapeptide-A2pm-D-ala--middle-of-chain + H2O => two-disacharide-linked-murein-units-tripeptide-crosslinked-tetrapeptide-A2pm-D-ala--middle-of-chain + D-Alanyl-D-alanine  (periplasm)

5. murein crosslinking transpeptidase 1B A2pm A2pm  periplasm
   two-linked-disacharide-pentapeptide-murein-units-uncrosslinked-middle-of-chain => D-Alanyl-D-alanine + two-disacharide-linked-murein-units-pentapeptide-corsslinked-tripeptide-A2pm-A2pm--middle-of-chain  (periplasm)
   Genes: mrcB or mrcA

6. murein L D carboxypeptidase murein5px3p  periplasm, EC 3.4.17.13
   H2O + two-disacharide-linked-murein-units-pentapeptide-corsslinked-tripeptide-A2pm-A2pm--middle-of-chain => D-Alanyl-D-alanine + two-disacharide-linked-murein-units-tripeptide-crosslinked-tripeptide-A2pm-A2pm--middle-of-chain  (periplasm)

7. murein D D carboxypeptidase murein5p5p  periplasm, EC 3.4.16.4
   H2O + two-linked-disacharide-pentapeptide-murein-units-uncrosslinked-middle-of-chain => D-Alanine + two-linked-disacharide-pentapeptide-and-tetrapeptide-murein-units-uncrosslinked-middle-of-chain  (periplasm)
   Genes: dacA or dacB or dacC or dacD

8. murein D D carboxypeptidase murein5p4p  periplasm, EC 3.4.16.4
   H2O + two-linked-disacharide-pentapeptide-and-tetrapeptide-murein-units-uncrosslinked-middle-of-chain => D-Alanine + two-linked-disacharide-tetrapeptide-murein-units-uncrosslinked-middle-of-chain  (periplasm)
   Genes: dacA or dacB or dacC or dacD

9. murein L D carboxypeptidase murein4p4p  periplasm, EC 3.4.17.13
   H2O + two-linked-disacharide-tetrapeptide-murein-units-uncrosslinked-middle-of-chain => two-linked-disacharide-tetrapeptide-and-tripeptide-murein-units-uncrosslinked-middle-of-chain + D-Alanine  (periplasm)

10. murein L D carboxypeptidase murein4p3p  periplasm, EC 3.4.17.13
   two-linked-disacharide-tetrapeptide-and-tripeptide-murein-units-uncrosslinked-middle-of-chain + H2O => two-linked-disacharide-tripeptide-murein-units-uncrosslinked-middle-of-chain + D-Alanine  (periplasm)

11. murein L D carboxypeptidase murein5p5p  periplasm, EC 3.4.17.13
   H2O + two-linked-disacharide-pentapeptide-murein-units-uncrosslinked-middle-of-chain => two-linked-disacharide-pentapeptide-and-tripeptide-murein-units-uncrosslinked-middle-of-chain + D-Alanyl-D-alanine  (periplasm)

12. murein D D carboxypeptidase murein5p3p  periplasm, EC 3.4.16.4
   two-linked-disacharide-pentapeptide-and-tripeptide-murein-units-uncrosslinked-middle-of-chain + H2O => D-Alanine + two-linked-disacharide-tetrapeptide-and-tripeptide-murein-units-uncrosslinked-middle-of-chain  (periplasm)
   Genes: dacA or dacB or dacC or dacD

13. murein polymerizing transglycosylase 2 three linked units
   two-linked-disacharide-pentapeptide-murein-units-uncrosslinked-middle-of-chain [periplasm] + Undecaprenyl-diphospho-N-acetylmuramoyl-N-acetylglucosamine-L-ala-D-glu-meso-2-6-diaminopimeloyl-D-ala-D-ala [cytoplasm] => three-linked-disacharide-pentapeptide-murein-units-uncrosslinked-middle-of-chain [periplasm] + Undecaprenyl-diphosphate [cytoplasm] + H [cytoplasm]
   Genes: mrcB or pbpC or mrcA

14. murein crosslinking transpeptidase 1A A2pm D ala  periplasm
   three-linked-disacharide-pentapeptide-murein-units-uncrosslinked-middle-of-chain => 2 D-Alanine + three-disacharide-linked-murein-units-pentapeptide-crosslinked-tetrapeptide-A2pm-D-ala-tetrapeptide-corsslinked-tetrapeptide-A2pm-D-ala--middle-of-chain  (periplasm)
   Genes: ftsI or mrdA or mrcA or mrcB

15. murein D D carboxypeptidase murein5px4px4p  periplasm, EC 3.4.16.4
   three-disacharide-linked-murein-units-pentapeptide-crosslinked-tetrapeptide-A2pm-D-ala-tetrapeptide-corsslinked-tetrapeptide-A2pm-D-ala--middle-of-chain + H2O => D-Alanine + three-disacharide-linked-murein-units-tetrapeptide-crosslinked-tetrapeptide-A2pm-D-ala--tetrapeptide-corsslinked-tetrapeptide-A2pm-D-ala--middle-of-chain  (periplasm)
   Genes: dacA or dacB or dacC or dacD